Apolipoprotein A-I (gene APOA1, UniProt P02647, HMDBP01620, locus 11q23-q24); also called Apo-AI, ApoA-I, Apolipoprotein A-I(1-242), Apolipoprotein A1 (part 28 of 36)

Organism: Homo sapiens

Associated metabolites
TG(18:3(6Z,9Z,12Z)/22:2(13Z,16Z)/O-18:0) (PMID 22576368); TG(18:3(6Z,9Z,12Z)/22:4(7Z,10Z,13Z,16Z)/18:3(6Z,9Z,12Z)) (PMID 22576368); TG(18:3(6Z,9Z,12Z)/22:4(7Z,10Z,13Z,16Z)/20:2n6) (PMID 22576368); TG(18:3(6Z,9Z,12Z)/22:4(7Z,10Z,13Z,16Z)/20:3n6) (PMID 22576368); TG(18:3(6Z,9Z,12Z)/22:4(7Z,10Z,13Z,16Z)/20:4(5Z,8Z,11Z,14Z)) (PMID 22576368); TG(18:3(6Z,9Z,12Z)/22:4(7Z,10Z,13Z,16Z)/22:2(13Z,16Z)) (PMID 22576368); TG(18:3(6Z,9Z,12Z)/22:4(7Z,10Z,13Z,16Z)/22:4(7Z,10Z,13Z,16Z)) (PMID 22576368); TG(18:3(6Z,9Z,12Z)/22:4(7Z,10Z,13Z,16Z)/22:5(4Z,7Z,10Z,13Z,16Z)) (PMID 22576368); TG(18:3(6Z,9Z,12Z)/22:4(7Z,10Z,13Z,16Z)/18:3(9Z,12Z,15Z)) (PMID 22576368); TG(18:3(6Z,9Z,12Z)/22:4(7Z,10Z,13Z,16Z)/18:4(6Z,9Z,12Z,15Z)) (PMID 22576368); TG(18:3(6Z,9Z,12Z)/22:4(7Z,10Z,13Z,16Z)/20:4(8Z,11Z,14Z,17Z)) (PMID 22576368); TG(18:3(6Z,9Z,12Z)/22:4(7Z,10Z,13Z,16Z)/20:5(5Z,8Z,11Z,14Z,17Z)) (PMID 22576368); TG(18:3(6Z,9Z,12Z)/22:4(7Z,10Z,13Z,16Z)/22:5(7Z,10Z,13Z,16Z,19Z)) (PMID 22576368); TG(18:3(6Z,9Z,12Z)/22:4(7Z,10Z,13Z,16Z)/22:6(4Z,7Z,10Z,13Z,16Z,19Z)) (PMID 22576368); TG(18:3(6Z,9Z,12Z)/22:4(7Z,10Z,13Z,16Z)/O-18:0) (PMID 22576368); TG(18:3(6Z,9Z,12Z)/22:5(4Z,7Z,10Z,13Z,16Z)/18:3(6Z,9Z,12Z)) (PMID 22576368); TG(18:3(6Z,9Z,12Z)/22:5(4Z,7Z,10Z,13Z,16Z)/20:2n6) (PMID 22576368); TG(18:3(6Z,9Z,12Z)/22:5(4Z,7Z,10Z,13Z,16Z)/20:3n6) (PMID 22576368); TG(18:3(6Z,9Z,12Z)/22:5(4Z,7Z,10Z,13Z,16Z)/20:4(5Z,8Z,11Z,14Z)) (PMID 22576368); TG(18:3(6Z,9Z,12Z)/22:5(4Z,7Z,10Z,13Z,16Z)/22:2(13Z,16Z)) (PMID 22576368); TG(18:3(6Z,9Z,12Z)/22:5(4Z,7Z,10Z,13Z,16Z)/22:4(7Z,10Z,13Z,16Z)) (PMID 22576368); TG(18:3(6Z,9Z,12Z)/22:5(4Z,7Z,10Z,13Z,16Z)/22:5(4Z,7Z,10Z,13Z,16Z)) (PMID 22576368); TG(18:3(6Z,9Z,12Z)/22:5(4Z,7Z,10Z,13Z,16Z)/18:3(9Z,12Z,15Z)) (PMID 22576368); TG(18:3(6Z,9Z,12Z)/22:5(4Z,7Z,10Z,13Z,16Z)/18:4(6Z,9Z,12Z,15Z)) (PMID 22576368); TG(18:3(6Z,9Z,12Z)/22:5(4Z,7Z,10Z,13Z,16Z)/20:4(8Z,11Z,14Z,17Z)) (PMID 22576368); TG(18:3(6Z,9Z,12Z)/22:5(4Z,7Z,10Z,13Z,16Z)/20:5(5Z,8Z,11Z,14Z,17Z)) (PMID 22576368); TG(18:3(6Z,9Z,12Z)/22:5(4Z,7Z,10Z,13Z,16Z)/22:5(7Z,10Z,13Z,16Z,19Z)) (PMID 22576368); TG(18:3(6Z,9Z,12Z)/22:5(4Z,7Z,10Z,13Z,16Z)/22:6(4Z,7Z,10Z,13Z,16Z,19Z)) (PMID 22576368); TG(18:3(6Z,9Z,12Z)/22:5(4Z,7Z,10Z,13Z,16Z)/O-18:0) (PMID 22576368); TG(18:3(6Z,9Z,12Z)/18:3(9Z,12Z,15Z)/18:3(6Z,9Z,12Z)) (PMID 22576368); TG(18:3(6Z,9Z,12Z)/18:3(9Z,12Z,15Z)/20:2n6) (PMID 22576368); TG(18:3(6Z,9Z,12Z)/18:3(9Z,12Z,15Z)/20:3n6) (PMID 22576368); TG(18:3(6Z,9Z,12Z)/18:3(9Z,12Z,15Z)/20:4(5Z,8Z,11Z,14Z)) (PMID 22576368); TG(18:3(6Z,9Z,12Z)/18:3(9Z,12Z,15Z)/22:2(13Z,16Z)) (PMID 22576368); TG(18:3(6Z,9Z,12Z)/18:3(9Z,12Z,15Z)/22:4(7Z,10Z,13Z,16Z)) (PMID 22576368); TG(18:3(6Z,9Z,12Z)/18:3(9Z,12Z,15Z)/22:5(4Z,7Z,10Z,13Z,16Z)) (PMID 22576368); TG(18:3(6Z,9Z,12Z)/18:3(9Z,12Z,15Z)/18:3(9Z,12Z,15Z)) (PMID 22576368); TG(18:3(6Z,9Z,12Z)/18:3(9Z,12Z,15Z)/18:4(6Z,9Z,12Z,15Z)) (PMID 22576368); TG(18:3(6Z,9Z,12Z)/18:3(9Z,12Z,15Z)/20:4(8Z,11Z,14Z,17Z)) (PMID 22576368); TG(18:3(6Z,9Z,12Z)/18:3(9Z,12Z,15Z)/20:5(5Z,8Z,11Z,14Z,17Z)) (PMID 22576368); TG(18:3(6Z,9Z,12Z)/18:3(9Z,12Z,15Z)/22:5(7Z,10Z,13Z,16Z,19Z)) (PMID 22576368); TG(18:3(6Z,9Z,12Z)/18:3(9Z,12Z,15Z)/22:6(4Z,7Z,10Z,13Z,16Z,19Z)) (PMID 22576368); TG(18:3(6Z,9Z,12Z)/18:3(9Z,12Z,15Z)/O-18:0) (PMID 22576368); TG(18:3(6Z,9Z,12Z)/18:4(6Z,9Z,12Z,15Z)/18:3(6Z,9Z,12Z)) (PMID 22576368); TG(18:3(6Z,9Z,12Z)/18:4(6Z,9Z,12Z,15Z)/20:2n6) (PMID 22576368); TG(18:3(6Z,9Z,12Z)/18:4(6Z,9Z,12Z,15Z)/20:3n6) (PMID 22576368); TG(18:3(6Z,9Z,12Z)/18:4(6Z,9Z,12Z,15Z)/20:4(5Z,8Z,11Z,14Z)) (PMID 22576368); TG(18:3(6Z,9Z,12Z)/18:4(6Z,9Z,12Z,15Z)/22:2(13Z,16Z)) (PMID 22576368); TG(18:3(6Z,9Z,12Z)/18:4(6Z,9Z,12Z,15Z)/22:4(7Z,10Z,13Z,16Z)) (PMID 22576368); TG(18:3(6Z,9Z,12Z)/18:4(6Z,9Z,12Z,15Z)/22:5(4Z,7Z,10Z,13Z,16Z)) (PMID 22576368); TG(18:3(6Z,9Z,12Z)/18:4(6Z,9Z,12Z,15Z)/18:3(9Z,12Z,15Z)) (PMID 22576368); TG(18:3(6Z,9Z,12Z)/18:4(6Z,9Z,12Z,15Z)/18:4(6Z,9Z,12Z,15Z)) (PMID 22576368); TG(18:3(6Z,9Z,12Z)/18:4(6Z,9Z,12Z,15Z)/20:4(8Z,11Z,14Z,17Z)) (PMID 22576368); TG(18:3(6Z,9Z,12Z)/18:4(6Z,9Z,12Z,15Z)/20:5(5Z,8Z,11Z,14Z,17Z)) (PMID 22576368); TG(18:3(6Z,9Z,12Z)/18:4(6Z,9Z,12Z,15Z)/22:5(7Z,10Z,13Z,16Z,19Z)) (PMID 22576368); TG(18:3(6Z,9Z,12Z)/18:4(6Z,9Z,12Z,15Z)/22:6(4Z,7Z,10Z,13Z,16Z,19Z)) (PMID 22576368); TG(18:3(6Z,9Z,12Z)/18:4(6Z,9Z,12Z,15Z)/O-18:0) (PMID 22576368); TG(18:3(6Z,9Z,12Z)/20:4(8Z,11Z,14Z,17Z)/18:3(6Z,9Z,12Z)) (PMID 22576368); TG(18:3(6Z,9Z,12Z)/20:4(8Z,11Z,14Z,17Z)/20:2n6) (PMID 22576368); TG(18:3(6Z,9Z,12Z)/20:4(8Z,11Z,14Z,17Z)/20:3n6) (PMID 22576368); TG(18:3(6Z,9Z,12Z)/20:4(8Z,11Z,14Z,17Z)/20:4(5Z,8Z,11Z,14Z)) (PMID 22576368); TG(18:3(6Z,9Z,12Z)/20:4(8Z,11Z,14Z,17Z)/22:2(13Z,16Z)) (PMID 22576368); TG(18:3(6Z,9Z,12Z)/20:4(8Z,11Z,14Z,17Z)/22:4(7Z,10Z,13Z,16Z)) (PMID 22576368); TG(18:3(6Z,9Z,12Z)/20:4(8Z,11Z,14Z,17Z)/22:5(4Z,7Z,10Z,13Z,16Z)) (PMID 22576368); TG(18:3(6Z,9Z,12Z)/20:4(8Z,11Z,14Z,17Z)/18:3(9Z,12Z,15Z)) (PMID 22576368); TG(18:3(6Z,9Z,12Z)/20:4(8Z,11Z,14Z,17Z)/18:4(6Z,9Z,12Z,15Z)) (PMID 22576368); TG(18:3(6Z,9Z,12Z)/20:4(8Z,11Z,14Z,17Z)/20:4(8Z,11Z,14Z,17Z)) (PMID 22576368); TG(18:3(6Z,9Z,12Z)/20:4(8Z,11Z,14Z,17Z)/20:5(5Z,8Z,11Z,14Z,17Z)) (PMID 22576368); TG(18:3(6Z,9Z,12Z)/20:4(8Z,11Z,14Z,17Z)/22:5(7Z,10Z,13Z,16Z,19Z)) (PMID 22576368); TG(18:3(6Z,9Z,12Z)/20:4(8Z,11Z,14Z,17Z)/22:6(4Z,7Z,10Z,13Z,16Z,19Z)) (PMID 22576368); TG(18:3(6Z,9Z,12Z)/20:4(8Z,11Z,14Z,17Z)/O-18:0) (PMID 22576368); TG(18:3(6Z,9Z,12Z)/20:5(5Z,8Z,11Z,14Z,17Z)/18:3(6Z,9Z,12Z)) (PMID 22576368); TG(18:3(6Z,9Z,12Z)/20:5(5Z,8Z,11Z,14Z,17Z)/20:2n6) (PMID 22576368); TG(18:3(6Z,9Z,12Z)/20:5(5Z,8Z,11Z,14Z,17Z)/20:3n6) (PMID 22576368); TG(18:3(6Z,9Z,12Z)/20:5(5Z,8Z,11Z,14Z,17Z)/20:4(5Z,8Z,11Z,14Z)) (PMID 22576368); TG(18:3(6Z,9Z,12Z)/20:5(5Z,8Z,11Z,14Z,17Z)/22:2(13Z,16Z)) (PMID 22576368); TG(18:3(6Z,9Z,12Z)/20:5(5Z,8Z,11Z,14Z,17Z)/22:4(7Z,10Z,13Z,16Z)) (PMID 22576368); TG(18:3(6Z,9Z,12Z)/20:5(5Z,8Z,11Z,14Z,17Z)/22:5(4Z,7Z,10Z,13Z,16Z)) (PMID 22576368); TG(18:3(6Z,9Z,12Z)/20:5(5Z,8Z,11Z,14Z,17Z)/18:3(9Z,12Z,15Z)) (PMID 22576368); TG(18:3(6Z,9Z,12Z)/20:5(5Z,8Z,11Z,14Z,17Z)/18:4(6Z,9Z,12Z,15Z)) (PMID 22576368); TG(18:3(6Z,9Z,12Z)/20:5(5Z,8Z,11Z,14Z,17Z)/20:4(8Z,11Z,14Z,17Z)) (PMID 22576368); TG(18:3(6Z,9Z,12Z)/20:5(5Z,8Z,11Z,14Z,17Z)/20:5(5Z,8Z,11Z,14Z,17Z)) (PMID 22576368); TG(18:3(6Z,9Z,12Z)/20:5(5Z,8Z,11Z,14Z,17Z)/22:5(7Z,10Z,13Z,16Z,19Z)) (PMID 22576368); TG(18:3(6Z,9Z,12Z)/20:5(5Z,8Z,11Z,14Z,17Z)/22:6(4Z,7Z,10Z,13Z,16Z,19Z)) (PMID 22576368); TG(18:3(6Z,9Z,12Z)/20:5(5Z,8Z,11Z,14Z,17Z)/O-18:0) (PMID 22576368); TG(18:3(6Z,9Z,12Z)/22:5(7Z,10Z,13Z,16Z,19Z)/18:3(6Z,9Z,12Z)) (PMID 22576368); TG(18:3(6Z,9Z,12Z)/22:5(7Z,10Z,13Z,16Z,19Z)/20:2n6) (PMID 22576368); TG(18:3(6Z,9Z,12Z)/22:5(7Z,10Z,13Z,16Z,19Z)/20:3n6) (PMID 22576368); TG(18:3(6Z,9Z,12Z)/22:5(7Z,10Z,13Z,16Z,19Z)/20:4(5Z,8Z,11Z,14Z)) (PMID 22576368); TG(18:3(6Z,9Z,12Z)/22:5(7Z,10Z,13Z,16Z,19Z)/22:2(13Z,16Z)) (PMID 22576368); TG(18:3(6Z,9Z,12Z)/22:5(7Z,10Z,13Z,16Z,19Z)/22:4(7Z,10Z,13Z,16Z)) (PMID 22576368); TG(18:3(6Z,9Z,12Z)/22:5(7Z,10Z,13Z,16Z,19Z)/22:5(4Z,7Z,10Z,13Z,16Z)) (PMID 22576368); TG(18:3(6Z,9Z,12Z)/22:5(7Z,10Z,13Z,16Z,19Z)/18:3(9Z,12Z,15Z)) (PMID 22576368); TG(18:3(6Z,9Z,12Z)/22:5(7Z,10Z,13Z,16Z,19Z)/18:4(6Z,9Z,12Z,15Z)) (PMID 22576368); TG(18:3(6Z,9Z,12Z)/22:5(7Z,10Z,13Z,16Z,19Z)/20:4(8Z,11Z,14Z,17Z)) (PMID 22576368); TG(18:3(6Z,9Z,12Z)/22:5(7Z,10Z,13Z,16Z,19Z)/20:5(5Z,8Z,11Z,14Z,17Z)) (PMID 22576368); TG(18:3(6Z,9Z,12Z)/22:5(7Z,10Z,13Z,16Z,19Z)/22:5(7Z,10Z,13Z,16Z,19Z)) (PMID 22576368); TG(18:3(6Z,9Z,12Z)/22:5(7Z,10Z,13Z,16Z,19Z)/22:6(4Z,7Z,10Z,13Z,16Z,19Z)) (PMID 22576368); TG(18:3(6Z,9Z,12Z)/22:5(7Z,10Z,13Z,16Z,19Z)/O-18:0) (PMID 22576368); TG(18:3(6Z,9Z,12Z)/22:6(4Z,7Z,10Z,13Z,16Z,19Z)/18:3(6Z,9Z,12Z)) (PMID 22576368); TG(18:3(6Z,9Z,12Z)/22:6(4Z,7Z,10Z,13Z,16Z,19Z)/20:2n6) (PMID 22576368); TG(18:3(6Z,9Z,12Z)/22:6(4Z,7Z,10Z,13Z,16Z,19Z)/20:3n6) (PMID 22576368); TG(18:3(6Z,9Z,12Z)/22:6(4Z,7Z,10Z,13Z,16Z,19Z)/20:4(5Z,8Z,11Z,14Z)) (PMID 22576368); TG(18:3(6Z,9Z,12Z)/22:6(4Z,7Z,10Z,13Z,16Z,19Z)/22:2(13Z,16Z)) (PMID 22576368); TG(18:3(6Z,9Z,12Z)/22:6(4Z,7Z,10Z,13Z,16Z,19Z)/22:4(7Z,10Z,13Z,16Z)) (PMID 22576368); TG(18:3(6Z,9Z,12Z)/22:6(4Z,7Z,10Z,13Z,16Z,19Z)/22:5(4Z,7Z,10Z,13Z,16Z)) (PMID 22576368); TG(18:3(6Z,9Z,12Z)/22:6(4Z,7Z,10Z,13Z,16Z,19Z)/18:3(9Z,12Z,15Z)) (PMID 22576368); TG(18:3(6Z,9Z,12Z)/22:6(4Z,7Z,10Z,13Z,16Z,19Z)/18:4(6Z,9Z,12Z,15Z)) (PMID 22576368); TG(18:3(6Z,9Z,12Z)/22:6(4Z,7Z,10Z,13Z,16Z,19Z)/20:4(8Z,11Z,14Z,17Z)) (PMID 22576368); TG(18:3(6Z,9Z,12Z)/22:6(4Z,7Z,10Z,13Z,16Z,19Z)/20:5(5Z,8Z,11Z,14Z,17Z)) (PMID 22576368); TG(18:3(6Z,9Z,12Z)/22:6(4Z,7Z,10Z,13Z,16Z,19Z)/22:5(7Z,10Z,13Z,16Z,19Z)) (PMID 22576368); TG(18:3(6Z,9Z,12Z)/22:6(4Z,7Z,10Z,13Z,16Z,19Z)/22:6(4Z,7Z,10Z,13Z,16Z,19Z)) (PMID 22576368); TG(18:3(6Z,9Z,12Z)/22:6(4Z,7Z,10Z,13Z,16Z,19Z)/O-18:0) (PMID 22576368); TG(18:3(6Z,9Z,12Z)/O-18:0/18:3(6Z,9Z,12Z)) (PMID 22576368); TG(18:3(6Z,9Z,12Z)/O-18:0/20:2n6) (PMID 22576368); TG(18:3(6Z,9Z,12Z)/O-18:0/20:3n6) (PMID 22576368); TG(18:3(6Z,9Z,12Z)/O-18:0/20:4(5Z,8Z,11Z,14Z)) (PMID 22576368); TG(18:3(6Z,9Z,12Z)/O-18:0/22:2(13Z,16Z)) (PMID 22576368); TG(18:3(6Z,9Z,12Z)/O-18:0/22:4(7Z,10Z,13Z,16Z)) (PMID 22576368); TG(18:3(6Z,9Z,12Z)/O-18:0/22:5(4Z,7Z,10Z,13Z,16Z)) (PMID 22576368); TG(18:3(6Z,9Z,12Z)/O-18:0/18:3(9Z,12Z,15Z)) (PMID 22576368); TG(18:3(6Z,9Z,12Z)/O-18:0/18:4(6Z,9Z,12Z,15Z)) (PMID 22576368); TG(18:3(6Z,9Z,12Z)/O-18:0/20:4(8Z,11Z,14Z,17Z)) (PMID 22576368); TG(18:3(6Z,9Z,12Z)/O-18:0/20:5(5Z,8Z,11Z,14Z,17Z)) (PMID 22576368); TG(18:3(6Z,9Z,12Z)/O-18:0/22:5(7Z,10Z,13Z,16Z,19Z)) (PMID 22576368); TG(18:3(6Z,9Z,12Z)/O-18:0/22:6(4Z,7Z,10Z,13Z,16Z,19Z)) (PMID 22576368); TG(20:2n6/14:0/20:2n6) (PMID 22576368); TG(20:2n6/14:0/20:3n6) (PMID 22576368); TG(20:2n6/14:0/20:4(5Z,8Z,11Z,14Z)) (PMID 22576368); TG(20:2n6/14:0/22:2(13Z,16Z)) (PMID 22576368); TG(20:2n6/14:0/22:4(7Z,10Z,13Z,16Z)) (PMID 22576368); TG(20:2n6/14:0/22:5(4Z,7Z,10Z,13Z,16Z)) (PMID 22576368); TG(20:2n6/14:0/18:3(9Z,12Z,15Z)) (PMID 22576368); TG(20:2n6/14:0/18:4(6Z,9Z,12Z,15Z)) (PMID 22576368); TG(20:2n6/14:0/20:4(8Z,11Z,14Z,17Z)) (PMID 22576368); TG(20:2n6/14:0/20:5(5Z,8Z,11Z,14Z,17Z)) (PMID 22576368); TG(20:2n6/14:0/22:5(7Z,10Z,13Z,16Z,19Z)) (PMID 22576368); TG(20:2n6/14:0/22:6(4Z,7Z,10Z,13Z,16Z,19Z)) (PMID 22576368); TG(20:2n6/14:0/O-18:0) (PMID 22576368); TG(20:2n6/15:0/20:2n6) (PMID 22576368); TG(20:2n6/15:0/20:3n6) (PMID 22576368); TG(20:2n6/15:0/20:4(5Z,8Z,11Z,14Z)) (PMID 22576368); TG(20:2n6/15:0/22:2(13Z,16Z)) (PMID 22576368); TG(20:2n6/15:0/22:4(7Z,10Z,13Z,16Z)) (PMID 22576368); TG(20:2n6/15:0/22:5(4Z,7Z,10Z,13Z,16Z)) (PMID 22576368); TG(20:2n6/15:0/18:3(9Z,12Z,15Z)) (PMID 22576368); TG(20:2n6/15:0/18:4(6Z,9Z,12Z,15Z)) (PMID 22576368); TG(20:2n6/15:0/20:4(8Z,11Z,14Z,17Z)) (PMID 22576368); TG(20:2n6/15:0/20:5(5Z,8Z,11Z,14Z,17Z)) (PMID 22576368); TG(20:2n6/15:0/22:5(7Z,10Z,13Z,16Z,19Z)) (PMID 22576368); TG(20:2n6/15:0/22:6(4Z,7Z,10Z,13Z,16Z,19Z)) (PMID 22576368); TG(20:2n6/15:0/O-18:0) (PMID 22576368); TG(20:2n6/16:0/20:2n6) (PMID 22576368); TG(20:2n6/16:0/20:3n6) (PMID 22576368); TG(20:2n6/16:0/20:4(5Z,8Z,11Z,14Z)) (PMID 22576368); TG(20:2n6/16:0/22:2(13Z,16Z)) (PMID 22576368); TG(20:2n6/16:0/22:4(7Z,10Z,13Z,16Z)) (PMID 22576368); TG(20:2n6/16:0/22:5(4Z,7Z,10Z,13Z,16Z)) (PMID 22576368); TG(20:2n6/16:0/18:3(9Z,12Z,15Z)) (PMID 22576368); TG(20:2n6/16:0/18:4(6Z,9Z,12Z,15Z)) (PMID 22576368); TG(20:2n6/16:0/20:4(8Z,11Z,14Z,17Z)) (PMID 22576368); TG(20:2n6/16:0/20:5(5Z,8Z,11Z,14Z,17Z)) (PMID 22576368); TG(20:2n6/16:0/22:5(7Z,10Z,13Z,16Z,19Z)) (PMID 22576368); TG(20:2n6/16:0/22:6(4Z,7Z,10Z,13Z,16Z,19Z)) (PMID 22576368); TG(20:2n6/16:0/O-18:0) (PMID 22576368); TG(20:2n6/18:0/20:2n6) (PMID 22576368); TG(20:2n6/18:0/20:3n6) (PMID 22576368); TG(20:2n6/18:0/20:4(5Z,8Z,11Z,14Z)) (PMID 22576368); TG(20:2n6/18:0/22:2(13Z,16Z)) (PMID 22576368); TG(20:2n6/18:0/22:4(7Z,10Z,13Z,16Z)) (PMID 22576368); TG(20:2n6/18:0/22:5(4Z,7Z,10Z,13Z,16Z)) (PMID 22576368); TG(20:2n6/18:0/18:3(9Z,12Z,15Z)) (PMID 22576368); TG(20:2n6/18:0/18:4(6Z,9Z,12Z,15Z)) (PMID 22576368); TG(20:2n6/18:0/20:4(8Z,11Z,14Z,17Z)) (PMID 22576368); TG(20:2n6/18:0/20:5(5Z,8Z,11Z,14Z,17Z)) (PMID 22576368); TG(20:2n6/18:0/22:5(7Z,10Z,13Z,16Z,19Z)) (PMID 22576368); TG(20:2n6/18:0/22:6(4Z,7Z,10Z,13Z,16Z,19Z)) (PMID 22576368); TG(20:2n6/18:0/O-18:0) (PMID 22576368); TG(20:2n6/20:0/20:2n6) (PMID 22576368); TG(20:2n6/20:0/20:3n6) (PMID 22576368); TG(20:2n6/20:0/20:4(5Z,8Z,11Z,14Z)) (PMID 22576368); TG(20:2n6/20:0/22:2(13Z,16Z)) (PMID 22576368); TG(20:2n6/20:0/22:4(7Z,10Z,13Z,16Z)) (PMID 22576368); TG(20:2n6/20:0/22:5(4Z,7Z,10Z,13Z,16Z)) (PMID 22576368); TG(20:2n6/20:0/18:3(9Z,12Z,15Z)) (PMID 22576368); TG(20:2n6/20:0/18:4(6Z,9Z,12Z,15Z)) (PMID 22576368); TG(20:2n6/20:0/20:4(8Z,11Z,14Z,17Z)) (PMID 22576368); TG(20:2n6/20:0/20:5(5Z,8Z,11Z,14Z,17Z)) (PMID 22576368); TG(20:2n6/20:0/22:5(7Z,10Z,13Z,16Z,19Z)) (PMID 22576368); TG(20:2n6/20:0/22:6(4Z,7Z,10Z,13Z,16Z,19Z)) (PMID 22576368); TG(20:2n6/20:0/O-18:0) (PMID 22576368); TG(20:2n6/22:0/20:2n6) (PMID 22576368); TG(20:2n6/22:0/20:3n6) (PMID 22576368); TG(20:2n6/22:0/20:4(5Z,8Z,11Z,14Z)) (PMID 22576368); TG(20:2n6/22:0/22:2(13Z,16Z)) (PMID 22576368); TG(20:2n6/22:0/22:4(7Z,10Z,13Z,16Z)) (PMID 22576368); TG(20:2n6/22:0/22:5(4Z,7Z,10Z,13Z,16Z)) (PMID 22576368); TG(20:2n6/22:0/18:3(9Z,12Z,15Z)) (PMID 22576368); TG(20:2n6/22:0/18:4(6Z,9Z,12Z,15Z)) (PMID 22576368); TG(20:2n6/22:0/20:4(8Z,11Z,14Z,17Z)) (PMID 22576368); TG(20:2n6/22:0/20:5(5Z,8Z,11Z,14Z,17Z)) (PMID 22576368); TG(20:2n6/22:0/22:5(7Z,10Z,13Z,16Z,19Z)) (PMID 22576368); TG(20:2n6/22:0/22:6(4Z,7Z,10Z,13Z,16Z,19Z)) (PMID 22576368); TG(20:2n6/22:0/O-18:0) (PMID 22576368); TG(20:2n6/24:0/20:2n6) (PMID 22576368); TG(20:2n6/24:0/20:3n6) (PMID 22576368); TG(20:2n6/24:0/20:4(5Z,8Z,11Z,14Z)) (PMID 22576368); TG(20:2n6/24:0/22:2(13Z,16Z)) (PMID 22576368); TG(20:2n6/24:0/22:4(7Z,10Z,13Z,16Z)) (PMID 22576368); TG(20:2n6/24:0/22:5(4Z,7Z,10Z,13Z,16Z)) (PMID 22576368); TG(20:2n6/24:0/18:3(9Z,12Z,15Z)) (PMID 22576368); TG(20:2n6/24:0/18:4(6Z,9Z,12Z,15Z)) (PMID 22576368); TG(20:2n6/24:0/20:4(8Z,11Z,14Z,17Z)) (PMID 22576368); TG(20:2n6/24:0/20:5(5Z,8Z,11Z,14Z,17Z)) (PMID 22576368); TG(20:2n6/24:0/22:5(7Z,10Z,13Z,16Z,19Z)) (PMID 22576368); TG(20:2n6/24:0/22:6(4Z,7Z,10Z,13Z,16Z,19Z)) (PMID 22576368); TG(20:2n6/24:0/O-18:0) (PMID 22576368); TG(20:2n6/14:1(9Z)/20:2n6) (PMID 22576368); TG(20:2n6/14:1(9Z)/20:3n6) (PMID 22576368); TG(20:2n6/14:1(9Z)/20:4(5Z,8Z,11Z,14Z)) (PMID 22576368); TG(20:2n6/14:1(9Z)/22:2(13Z,16Z)) (PMID 22576368); TG(20:2n6/14:1(9Z)/22:4(7Z,10Z,13Z,16Z)) (PMID 22576368); TG(20:2n6/14:1(9Z)/22:5(4Z,7Z,10Z,13Z,16Z)) (PMID 22576368); TG(20:2n6/14:1(9Z)/18:3(9Z,12Z,15Z)) (PMID 22576368); TG(20:2n6/14:1(9Z)/18:4(6Z,9Z,12Z,15Z)) (PMID 22576368); TG(20:2n6/14:1(9Z)/20:4(8Z,11Z,14Z,17Z)) (PMID 22576368); TG(20:2n6/14:1(9Z)/20:5(5Z,8Z,11Z,14Z,17Z)) (PMID 22576368); TG(20:2n6/14:1(9Z)/22:5(7Z,10Z,13Z,16Z,19Z)) (PMID 22576368); TG(20:2n6/14:1(9Z)/22:6(4Z,7Z,10Z,13Z,16Z,19Z)) (PMID 22576368); TG(20:2n6/14:1(9Z)/O-18:0) (PMID 22576368); TG(20:2n6/16:1(9Z)/20:2n6) (PMID 22576368); TG(20:2n6/16:1(9Z)/20:3n6) (PMID 22576368); TG(20:2n6/16:1(9Z)/20:4(5Z,8Z,11Z,14Z)) (PMID 22576368); TG(20:2n6/16:1(9Z)/22:2(13Z,16Z)) (PMID 22576368); TG(20:2n6/16:1(9Z)/22:4(7Z,10Z,13Z,16Z)) (PMID 22576368); TG(20:2n6/16:1(9Z)/22:5(4Z,7Z,10Z,13Z,16Z)) (PMID 22576368); TG(20:2n6/16:1(9Z)/18:3(9Z,12Z,15Z)) (PMID 22576368); TG(20:2n6/16:1(9Z)/18:4(6Z,9Z,12Z,15Z)) (PMID 22576368); TG(20:2n6/16:1(9Z)/20:4(8Z,11Z,14Z,17Z)) (PMID 22576368); TG(20:2n6/16:1(9Z)/20:5(5Z,8Z,11Z,14Z,17Z)) (PMID 22576368); TG(20:2n6/16:1(9Z)/22:5(7Z,10Z,13Z,16Z,19Z)) (PMID 22576368); TG(20:2n6/16:1(9Z)/22:6(4Z,7Z,10Z,13Z,16Z,19Z)) (PMID 22576368); TG(20:2n6/16:1(9Z)/O-18:0) (PMID 22576368); TG(20:2n6/18:1(11Z)/20:2n6) (PMID 22576368); TG(20:2n6/18:1(11Z)/20:3n6) (PMID 22576368); TG(20:2n6/18:1(11Z)/20:4(5Z,8Z,11Z,14Z)) (PMID 22576368); TG(20:2n6/18:1(11Z)/22:2(13Z,16Z)) (PMID 22576368); TG(20:2n6/18:1(11Z)/22:4(7Z,10Z,13Z,16Z)) (PMID 22576368); TG(20:2n6/18:1(11Z)/22:5(4Z,7Z,10Z,13Z,16Z)) (PMID 22576368); TG(20:2n6/18:1(11Z)/18:3(9Z,12Z,15Z)) (PMID 22576368); TG(20:2n6/18:1(11Z)/18:4(6Z,9Z,12Z,15Z)) (PMID 22576368); TG(20:2n6/18:1(11Z)/20:4(8Z,11Z,14Z,17Z)) (PMID 22576368); TG(20:2n6/18:1(11Z)/20:5(5Z,8Z,11Z,14Z,17Z)) (PMID 22576368); TG(20:2n6/18:1(11Z)/22:5(7Z,10Z,13Z,16Z,19Z)) (PMID 22576368); TG(20:2n6/18:1(11Z)/22:6(4Z,7Z,10Z,13Z,16Z,19Z)) (PMID 22576368); TG(20:2n6/18:1(11Z)/O-18:0) (PMID 22576368); TG(20:2n6/18:1(9Z)/20:2n6) (PMID 22576368); TG(20:2n6/18:1(9Z)/20:3n6) (PMID 22576368); TG(20:2n6/18:1(9Z)/20:4(5Z,8Z,11Z,14Z)) (PMID 22576368); TG(20:2n6/18:1(9Z)/22:2(13Z,16Z)) (PMID 22576368); TG(20:2n6/18:1(9Z)/22:4(7Z,10Z,13Z,16Z)) (PMID 22576368); TG(20:2n6/18:1(9Z)/22:5(4Z,7Z,10Z,13Z,16Z)) (PMID 22576368); TG(20:2n6/18:1(9Z)/18:3(9Z,12Z,15Z)) (PMID 22576368); TG(20:2n6/18:1(9Z)/18:4(6Z,9Z,12Z,15Z)) (PMID 22576368); TG(20:2n6/18:1(9Z)/20:4(8Z,11Z,14Z,17Z)) (PMID 22576368); TG(20:2n6/18:1(9Z)/20:5(5Z,8Z,11Z,14Z,17Z)) (PMID 22576368); TG(20:2n6/18:1(9Z)/22:5(7Z,10Z,13Z,16Z,19Z)) (PMID 22576368); TG(20:2n6/18:1(9Z)/22:6(4Z,7Z,10Z,13Z,16Z,19Z)) (PMID 22576368); TG(20:2n6/18:1(9Z)/O-18:0) (PMID 22576368); TG(20:2n6/20:1(11Z)/20:2n6) (PMID 22576368); TG(20:2n6/20:1(11Z)/20:3n6) (PMID 22576368); TG(20:2n6/20:1(11Z)/20:4(5Z,8Z,11Z,14Z)) (PMID 22576368); TG(20:2n6/20:1(11Z)/22:2(13Z,16Z)) (PMID 22576368); TG(20:2n6/20:1(11Z)/22:4(7Z,10Z,13Z,16Z)) (PMID 22576368); TG(20:2n6/20:1(11Z)/22:5(4Z,7Z,10Z,13Z,16Z)) (PMID 22576368); TG(20:2n6/20:1(11Z)/18:3(9Z,12Z,15Z)) (PMID 22576368); TG(20:2n6/20:1(11Z)/18:4(6Z,9Z,12Z,15Z)) (PMID 22576368); TG(20:2n6/20:1(11Z)/20:4(8Z,11Z,14Z,17Z)) (PMID 22576368); TG(20:2n6/20:1(11Z)/20:5(5Z,8Z,11Z,14Z,17Z)) (PMID 22576368); TG(20:2n6/20:1(11Z)/22:5(7Z,10Z,13Z,16Z,19Z)) (PMID 22576368); TG(20:2n6/20:1(11Z)/22:6(4Z,7Z,10Z,13Z,16Z,19Z)) (PMID 22576368); TG(20:2n6/20:1(11Z)/O-18:0) (PMID 22576368); TG(20:2n6/20:3(5Z,8Z,11Z)/20:2n6) (PMID 22576368); TG(20:2n6/20:3(5Z,8Z,11Z)/20:3n6) (PMID 22576368); TG(20:2n6/20:3(5Z,8Z,11Z)/20:4(5Z,8Z,11Z,14Z)) (PMID 22576368); TG(20:2n6/20:3(5Z,8Z,11Z)/22:2(13Z,16Z)) (PMID 22576368); TG(20:2n6/20:3(5Z,8Z,11Z)/22:4(7Z,10Z,13Z,16Z)) (PMID 22576368); TG(20:2n6/20:3(5Z,8Z,11Z)/22:5(4Z,7Z,10Z,13Z,16Z)) (PMID 22576368); TG(20:2n6/20:3(5Z,8Z,11Z)/18:3(9Z,12Z,15Z)) (PMID 22576368); TG(20:2n6/20:3(5Z,8Z,11Z)/18:4(6Z,9Z,12Z,15Z)) (PMID 22576368); TG(20:2n6/20:3(5Z,8Z,11Z)/20:4(8Z,11Z,14Z,17Z)) (PMID 22576368); TG(20:2n6/20:3(5Z,8Z,11Z)/20:5(5Z,8Z,11Z,14Z,17Z)) (PMID 22576368); TG(20:2n6/20:3(5Z,8Z,11Z)/22:5(7Z,10Z,13Z,16Z,19Z)) (PMID 22576368); TG(20:2n6/20:3(5Z,8Z,11Z)/22:6(4Z,7Z,10Z,13Z,16Z,19Z)) (PMID 22576368); TG(20:2n6/20:3(5Z,8Z,11Z)/O-18:0) (PMID 22576368); TG(20:2n6/22:1(13Z)/20:2n6) (PMID 22576368); TG(20:2n6/22:1(13Z)/20:3n6) (PMID 22576368); TG(20:2n6/22:1(13Z)/20:4(5Z,8Z,11Z,14Z)) (PMID 22576368); TG(20:2n6/22:1(13Z)/22:2(13Z,16Z)) (PMID 22576368); TG(20:2n6/22:1(13Z)/22:4(7Z,10Z,13Z,16Z)) (PMID 22576368); TG(20:2n6/22:1(13Z)/22:5(4Z,7Z,10Z,13Z,16Z)) (PMID 22576368); TG(20:2n6/22:1(13Z)/18:3(9Z,12Z,15Z)) (PMID 22576368); TG(20:2n6/22:1(13Z)/18:4(6Z,9Z,12Z,15Z)) (PMID 22576368); TG(20:2n6/22:1(13Z)/20:4(8Z,11Z,14Z,17Z)) (PMID 22576368); TG(20:2n6/22:1(13Z)/20:5(5Z,8Z,11Z,14Z,17Z)) (PMID 22576368); TG(20:2n6/22:1(13Z)/22:5(7Z,10Z,13Z,16Z,19Z)) (PMID 22576368); TG(20:2n6/22:1(13Z)/22:6(4Z,7Z,10Z,13Z,16Z,19Z)) (PMID 22576368); TG(20:2n6/22:1(13Z)/O-18:0) (PMID 22576368); TG(20:2n6/24:1(15Z)/20:2n6) (PMID 22576368); TG(20:2n6/24:1(15Z)/20:3n6) (PMID 22576368); TG(20:2n6/24:1(15Z)/20:4(5Z,8Z,11Z,14Z)) (PMID 22576368); TG(20:2n6/24:1(15Z)/22:2(13Z,16Z)) (PMID 22576368); TG(20:2n6/24:1(15Z)/22:4(7Z,10Z,13Z,16Z)) (PMID 22576368); TG(20:2n6/24:1(15Z)/22:5(4Z,7Z,10Z,13Z,16Z)) (PMID 22576368); TG(20:2n6/24:1(15Z)/18:3(9Z,12Z,15Z)) (PMID 22576368); TG(20:2n6/24:1(15Z)/18:4(6Z,9Z,12Z,15Z)) (PMID 22576368); TG(20:2n6/24:1(15Z)/20:4(8Z,11Z,14Z,17Z)) (PMID 22576368); TG(20:2n6/24:1(15Z)/20:5(5Z,8Z,11Z,14Z,17Z)) (PMID 22576368); TG(20:2n6/24:1(15Z)/22:5(7Z,10Z,13Z,16Z,19Z)) (PMID 22576368); TG(20:2n6/24:1(15Z)/22:6(4Z,7Z,10Z,13Z,16Z,19Z)) (PMID 22576368); TG(20:2n6/24:1(15Z)/O-18:0) (PMID 22576368); TG(20:2n6/18:2(9Z,12Z)/20:2n6) (PMID 22576368); TG(20:2n6/18:2(9Z,12Z)/20:3n6) (PMID 22576368); TG(20:2n6/18:2(9Z,12Z)/20:4(5Z,8Z,11Z,14Z)) (PMID 22576368); TG(20:2n6/18:2(9Z,12Z)/22:2(13Z,16Z)) (PMID 22576368); TG(20:2n6/18:2(9Z,12Z)/22:4(7Z,10Z,13Z,16Z)) (PMID 22576368); TG(20:2n6/18:2(9Z,12Z)/22:5(4Z,7Z,10Z,13Z,16Z)) (PMID 22576368); TG(20:2n6/18:2(9Z,12Z)/18:3(9Z,12Z,15Z)) (PMID 22576368); TG(20:2n6/18:2(9Z,12Z)/18:4(6Z,9Z,12Z,15Z)) (PMID 22576368); TG(20:2n6/18:2(9Z,12Z)/20:4(8Z,11Z,14Z,17Z)) (PMID 22576368); TG(20:2n6/18:2(9Z,12Z)/20:5(5Z,8Z,11Z,14Z,17Z)) (PMID 22576368); TG(20:2n6/18:2(9Z,12Z)/22:5(7Z,10Z,13Z,16Z,19Z)) (PMID 22576368); TG(20:2n6/18:2(9Z,12Z)/22:6(4Z,7Z,10Z,13Z,16Z,19Z)) (PMID 22576368); TG(20:2n6/18:2(9Z,12Z)/O-18:0) (PMID 22576368); TG(20:2n6/18:3(6Z,9Z,12Z)/20:2n6) (PMID 22576368); TG(20:2n6/18:3(6Z,9Z,12Z)/20:3n6) (PMID 22576368); TG(20:2n6/18:3(6Z,9Z,12Z)/20:4(5Z,8Z,11Z,14Z)) (PMID 22576368); TG(20:2n6/18:3(6Z,9Z,12Z)/22:2(13Z,16Z)) (PMID 22576368); TG(20:2n6/18:3(6Z,9Z,12Z)/22:4(7Z,10Z,13Z,16Z)) (PMID 22576368); TG(20:2n6/18:3(6Z,9Z,12Z)/22:5(4Z,7Z,10Z,13Z,16Z)) (PMID 22576368); TG(20:2n6/18:3(6Z,9Z,12Z)/18:3(9Z,12Z,15Z)) (PMID 22576368); TG(20:2n6/18:3(6Z,9Z,12Z)/18:4(6Z,9Z,12Z,15Z)) (PMID 22576368); TG(20:2n6/18:3(6Z,9Z,12Z)/20:4(8Z,11Z,14Z,17Z)) (PMID 22576368); TG(20:2n6/18:3(6Z,9Z,12Z)/20:5(5Z,8Z,11Z,14Z,17Z)) (PMID 22576368); TG(20:2n6/18:3(6Z,9Z,12Z)/22:5(7Z,10Z,13Z,16Z,19Z)) (PMID 22576368); TG(20:2n6/18:3(6Z,9Z,12Z)/22:6(4Z,7Z,10Z,13Z,16Z,19Z)) (PMID 22576368); TG(20:2n6/18:3(6Z,9Z,12Z)/O-18:0) (PMID 22576368); TG(20:2n6/20:2n6/20:2n6) (PMID 22576368); TG(20:2n6/20:2n6/20:3n6) (PMID 22576368); TG(20:2n6/20:2n6/20:4(5Z,8Z,11Z,14Z)) (PMID 22576368); TG(20:2n6/20:2n6/22:2(13Z,16Z)) (PMID 22576368); TG(20:2n6/20:2n6/22:4(7Z,10Z,13Z,16Z)) (PMID 22576368); TG(20:2n6/20:2n6/22:5(4Z,7Z,10Z,13Z,16Z)) (PMID 22576368); TG(20:2n6/20:2n6/18:3(9Z,12Z,15Z)) (PMID 22576368); TG(20:2n6/20:2n6/18:4(6Z,9Z,12Z,15Z)) (PMID 22576368); TG(20:2n6/20:2n6/20:4(8Z,11Z,14Z,17Z)) (PMID 22576368); TG(20:2n6/20:2n6/20:5(5Z,8Z,11Z,14Z,17Z)) (PMID 22576368); TG(20:2n6/20:2n6/22:5(7Z,10Z,13Z,16Z,19Z)) (PMID 22576368); TG(20:2n6/20:2n6/22:6(4Z,7Z,10Z,13Z,16Z,19Z)) (PMID 22576368); TG(20:2n6/20:2n6/O-18:0) (PMID 22576368)